Path2Models BMID000000141065: genome-scale metabolic model of Enterobacter cloacae EcWSU1
Generated automatically from KEGG and MetaCyc with the SuBliMinaL Toolbox for the Path2Models project (PMID 24180668). The file also holds 2222 placeholder transport steps without genes, one for each metabolite, which are not listed.

The model has 2364 reactions, 4381 metabolites and 2042 genes. Metabolites by compartment: intracellular 2174, extracellular 2174, biomass 33.
The model assigns no subsystems; reactions are grouped by the KEGG pathway of their KEGG reaction, so a group may be only a fragment of its pathway. Arrows are two-way because the pipeline did not curate directions.

Subsystems (reactions, genes):
- Reactions with no subsystem: 944, 713
- Purine metabolism: 106, 142
- Pyrimidine metabolism: 84, 93
- Arginine and proline metabolism: 59, 84
- Amino sugar and nucleotide sugar metabolism: 50, 91
- Glycolysis / Gluconeogenesis: 48, 109
- Cysteine and methionine metabolism: 45, 67
- Pyruvate metabolism: 44, 83
- Fatty acid biosynthesis: 43, 21
- Glycine, serine and threonine metabolism: 40, 79
- Starch and sucrose metabolism: 39, 70
- Phenylalanine, tyrosine and tryptophan biosynthesis: 35, 42
- Pentose phosphate pathway: 34, 79
- Galactose metabolism: 34, 44
- Methane metabolism: 33, 78
- Glyoxylate and dicarboxylate metabolism: 33, 58
- Alanine, aspartate and glutamate metabolism: 32, 53
- Fructose and mannose metabolism: 29, 57
- Carbon fixation pathways in prokaryotes: 29, 79
- Fatty acid degradation: 29, 22
- Butanoate metabolism: 29, 53
- Ubiquinone and other terpenoid-quinone biosynthesis: 29, 35
- Glycerophospholipid metabolism: 29, 39
- Folate biosynthesis: 29, 33
- Nicotinate and nicotinamide metabolism: 28, 32
- Pentose and glucuronate interconversions: 27, 50
- One carbon pool by folate: 27, 30
- Aminoacyl-tRNA biosynthesis: 27, 54
- Citrate cycle (TCA cycle): 25, 50
- Valine, leucine and isoleucine biosynthesis: 24, 30
- Phenylalanine metabolism: 24, 36
- Porphyrin and chlorophyll metabolism: 23, 33
- Glutathione metabolism: 22, 38
- Nitrogen metabolism: 22, 45
- Carbon fixation in photosynthetic organisms: 20, 51
- Propanoate metabolism: 20, 30
- Fatty acid elongation: 20, 16
- Tyrosine metabolism: 20, 25
- Pantothenate and CoA biosynthesis: 20, 41
- Lipopolysaccharide biosynthesis: 20, 28
- Valine, leucine and isoleucine degradation: 19, 18
- Histidine metabolism: 19, 24
- Biotin metabolism: 19, 24
- Benzoate degradation: 18, 22
- Vitamin B6 metabolism: 18, 16
- Sulfur metabolism: 17, 28
- Terpenoid backbone biosynthesis: 16, 24
- Lysine biosynthesis: 16, 29
- Ascorbate and aldarate metabolism: 15, 36
- Inositol phosphate metabolism: 14, 12
- Peptidoglycan biosynthesis: 14, 21
- Selenocompound metabolism: 14, 25
- Thiamine metabolism: 14, 16
- Riboflavin metabolism: 14, 18
- Biosynthesis of unsaturated fatty acids: 13, 21
- Cyanoamino acid metabolism: 12, 16
- Glycerolipid metabolism: 12, 21
- Chlorocyclohexane and chlorobenzene degradation: 12, 4
- alpha-Linolenic acid metabolism: 12, 12
- Tryptophan metabolism: 11, 16
- Lysine degradation: 10, 18
- beta-Alanine metabolism: 10, 15
- Aminobenzoate degradation: 9, 15
- Streptomycin biosynthesis: 9, 13
- D-Glutamine and D-glutamate metabolism: 7, 18
- Dioxin degradation: 7, 5
- Xylene degradation: 7, 6
- Chloroalkane and chloroalkene degradation: 7, 5
- C5-Branched dibasic acid metabolism: 6, 15
- Taurine and hypotaurine metabolism: 6, 13
- Phosphonate and phosphinate metabolism: 6, 10
- Lipoic acid metabolism: 6, 4
- Steroid degradation: 6, 1
- Sphingolipid metabolism: 5, 3
- Toluene degradation: 5, 6
- Phenylpropanoid biosynthesis: 5, 3
- Glucosinolate biosynthesis: 4, 5
- Tropane, piperidine and pyridine alkaloid biosynthesis: 4, 6
- Styrene degradation: 4, 3
- Polyketide sugar unit biosynthesis: 4, 8
- Ether lipid metabolism: 4, 1
- Arachidonic acid metabolism: 4, 8
- Synthesis and degradation of ketone bodies: 3, 6
- Biosynthesis of siderophore group nonribosomal peptides: 3, 8
- Isoquinoline alkaloid biosynthesis: 3, 3
- Butirosin and neomycin biosynthesis: 3, 6
- Nitrotoluene degradation: 3, 4
- Retinol metabolism: 3, 3
- Geraniol degradation: 2, 3
- Novobiocin biosynthesis: 2, 3
- Caprolactam degradation: 2, 5
- Fluorobenzoate degradation: 2, 1
- D-Alanine metabolism: 2, 7
- Linoleic acid metabolism: 2, 3
- Naphthalene degradation: 2, 3
- Limonene and pinene degradation: 2, 3
- Glycosphingolipid biosynthesis - ganglio series: 2, 1
- Ethylbenzene degradation: 2, 4
- Glycosaminoglycan degradation: 2, 1
- Monoterpenoid biosynthesis: 2, 0
- Atrazine degradation: 1, 6
- Benzoxazinoid biosynthesis: 1, 3
- Biosynthesis of vancomycin group antibiotics: 1, 2
- Tetracycline biosynthesis: 1, 4
- Aflatoxin biosynthesis: 1, 4
- Biosynthesis of type II polyketide products: 1, 2
- Zeatin biosynthesis: 1, 1
- N-Glycan biosynthesis: 1, 1
- Penicillin and cephalosporin biosynthesis: 1, 1
- Biosynthesis of ansamycins: 1, 6
- Polycyclic aromatic hydrocarbon degradation: 1, 0
- Puromycin biosynthesis: 1, 1

Biomass reaction BIOMASS_REACTION: glycine + L-tyrosine zwitterion + L-aspartate(1-) + L-lysinium(1+) + L-threonine zwitterion + L-isoleucine zwitterion + L-leucine zwitterion + L-valine zwitterion + L-argininium(1+) + L-asparagine zwitterion + glutamate(1-) + L-glutamine zwitterion + L-proline + L-histidine zwitterion + L-alanine zwitterion + L-serine + L-cysteine zwitterion + L-methionine zwitterion + L-phenylalanine + L-tryptophan zwitterion + AMP + GMP(3-) + CMP + UMP(2-) + dAMP + dGMP(2-) + dCMP(2-) + dTMP + glycogen + ATP => ADP + phosphate + biomass